CoA synthesis in Acinetobacter sp WC 323
Subsystem of AGORA2 Acinetobacter sp WC 323, a genome-scale metabolic model of Acinetobacter sp WC 323, version 2.01. It holds 11 reactions and 8 genes.

1. acyl-carrier protein synthase (ACPS1), EC 2.7.8.7
   apoprotein + CoA → acyl carrier protein + H+ + adenosine 3,5-bismonophosphate(4-)  (cytosol)
   MetaNetX MNXR81542

2. 3-methyl-2-oxobutanoate hydroxymethyltransferase (MOHMT), EC 2.1.2.11
   3-methyl-2-oxobutanoate + H2O + 5,10-Methylenetetrahydrofolate → 2-Dehydropantoate + 5,6,7,8-Tetrahydrofolate  (cytosol)
   Genes: 903918.3.887.peg
   MetaNetX MNXR3626

3. 2-dehydropantoate 2-reductase (DPR), EC 1.1.1.169
   2-Dehydropantoate + H+ + NADPH → NADP+ + (R)-Pantoate  (cytosol)
   Genes: 903918.3.2053.peg

4. pantothenate synthase (PANTS), EC 6.3.2.1
   beta-alanine + ATP + (R)-Pantoate → AMP + H+ + (R)-Pantothenate + Diphosphate  (cytosol)
   Genes: 903918.3.886.peg
   MetaNetX MNXR4088

5. Pantothenate Kinase (PNTK), EC 2.7.1.33
   ATP + (R)-Pantothenate → D-4-Phosphopantothenate + ADP + H+  (cytosol)
   Genes: 903918.3.1920_9.peg
   Rhea 16376; KEGG R03018; MetaNetX MNXR103050

6. Phosphopantothenate-Cysteine Ligase (PPNCL3), EC 6.3.2.-, 6.3.2.5
   D-4-Phosphopantothenate + ATP + L-cysteine → N-((R)-4-Phosphopantothenoyl)-L-cysteine + AMP + H+ + Diphosphate  (cytosol)
   Genes: ACINWC323_RS18430
   Rhea 25159; KEGG R04230; MetaNetX MNXR103120

7. Phosphopantothenoylcysteine Decarboxylase (PPCDC), EC 4.1.1.36
   N-((R)-4-Phosphopantothenoyl)-L-cysteine + H+ → CO2 + Pantetheine 4-phosphate  (cytosol)
   Genes: 903918.3.30.peg
   Rhea 16796; KEGG R03269; MetaNetX MNXR103098

8. Phosphopantetheine Adenylyltransferase (Ec 2.7.7.3) (PTPAT)
   ATP + H+ + Pantetheine 4-phosphate → Dephospho-CoA + Diphosphate  (cytosol)
   Genes: 903918.3.280_15.peg
   MetaNetX MNXR4514

9. Dephospho Coenzyme A Kinase (DPCOAK), EC 2.7.1.24
   ATP + Dephospho-CoA → ADP + CoA + H+  (cytosol)
   Genes: 903918.3.2795_12.peg
   Rhea 18248; KEGG R00130; MetaNetX MNXR97762

10. ATP:Pantothenate 4-Phosphotransferase (r0578), EC 2.7.1.33
   ATP + pantetheine ⇌ ADP + H+ + Pantetheine 4-phosphate  (cytosol)
   Genes: 903918.3.1920_9.peg
   MetaNetX MNXR5843

11. (R)-4-Phosphopantothenate:L-Cysteine Ligase Ec:6.3.2.5 (r0671)
   D-4-Phosphopantothenate + CTP + L-cysteine → N-((R)-4-Phosphopantothenoyl)-L-cysteine + CMP + H+ + Diphosphate  (cytosol)
   Genes: 903918.3.30.peg
   MetaNetX MNXR4400

Genes: 903918.3.2795_12.peg, 903918.3.2053.peg, 903918.3.887.peg, 903918.3.886.peg, 903918.3.1920_9.peg, 903918.3.30.peg, ACINWC323_RS18430, 903918.3.280_15.peg